metacyc_16_0_correct_with_REVERSE (sthiele/pyasp): Reactions with no subsystem (part 5 of 38)
Organism: an organism or community that the file does not name
8224 reactions.

reaction | equation | compartment | EC | gene rule | PMID
_2.4.1.211-RXN: 2.4.1.211-RXN | phosphate: HO4P + lacto-N-biose: C14H25NO11 <-> alpha-D-galactose 1-phosphate: C6H11O9P + N-acetyl-beta-D-glucosamine: C8H15NO6 | CCO-CYTOSOL | - | - | -
RXN-10755: D-galactosyl-beta1->4-L-rhamnose phosphorylase | beta-D-galactosyl-(1-4)-L-rhamnose: C12H22O10 + phosphate: HO4P <-> L-rhamnose: C6H12O5 + alpha-D-galactose 1-phosphate: C6H11O9P | CCO-CYTOSOL | - | - | -
_2.7.7.32-RXN: 2.7.7.32-RXN | H+: H + alpha-D-galactose 1-phosphate: C6H11O9P + dTTP: C10H13N2O14P3 <-> dTDP-D-galactose: C16H24N2O16P2 + diphosphate: HO7P2 | CCO-CYTOSOL | - | - | -
DTDP-GALACTOSE-6-DEHYDROGENASE-RXN: dTDP-D-galactose:NADP+ 6-oxidoreductase | H2O: H2O + 2 NADP+: C21H25N7O17P3 + dTDP-D-galactose: C16H24N2O16P2 <-> 2 NADPH: C21H26N7O17P3 + dTDP-D-galacturonate: C16H21N2O17P2 + 3 H+: H | CCO-CYTOSOL | - | - | -
DTDP-GALACTOSE-6-DEHYDROGENASE-RXN_REVERSE | dTDP-D-galacturonate: C16H21N2O17P2 + 3 H+: H + 2 NADPH: C21H26N7O17P3 -> H2O: H2O + 2 NADP+: C21H25N7O17P3 + dTDP-D-galactose: C16H24N2O16P2 | CCO-CYTOSOL | - | - | -
_2.7.7.32-RXN_REVERSE: 2.7.7.32-RXN_REVERSE | diphosphate: HO7P2 + dTDP-D-galactose: C16H24N2O16P2 -> alpha-D-galactose 1-phosphate: C6H11O9P + dTTP: C10H13N2O14P3 + H+: H | CCO-CYTOSOL | - | - | -
_2.4.1.211-RXN_REVERSE: 2.4.1.211-RXN_REVERSE | alpha-D-galactose 1-phosphate: C6H11O9P + N-acetyl-beta-D-glucosamine: C8H15NO6 -> phosphate: HO4P + lacto-N-biose: C14H25NO11 | CCO-CYTOSOL | - | - | -
RXN-8731: Oligosaccharide lacto-N-biosylhydrolase | lacto-N-tetraose: C26H45NO21 + H2O: H2O <-> lacto-N-biose: C14H25NO11 + lactose: C12H22O11 | CCO-CYTOSOL | - | - | -
RXN-8731_REVERSE | lacto-N-biose: C14H25NO11 + lactose: C12H22O11 -> H2O: H2O + lacto-N-tetraose: C26H45NO21 | CCO-CYTOSOL | - | - | -
RXN0-6562 | 3-phospho-hydroxypyruvate: C3H2O7P + H2O: H2O -> hydroxypyruvate: C3H3O4 + phosphate: HO4P | CCO-CYTOSOL | - | - | -
RXN0-300_REVERSE | hydroxypyruvate: C3H3O4 + H+: H + NADPH: C21H26N7O17P3 -> D-glycerate: C3H5O4 + NADP+: C21H25N7O17P3 | CCO-CYTOSOL | - | - | -
PHOSPHOGLYCERATE-PHOSPHATASE-RXN: D-Glycerate-2-phosphate phosphohydrolase | H2O: H2O + 2-phospho-D-glycerate: C3H4O7P <-> D-glycerate: C3H5O4 + phosphate: HO4P | CCO-CYTOSOL | - | - | -
_3-PHOSPHOGLYCERATE-PHOSPHATASE-RXN: 3-PHOSPHOGLYCERATE-PHOSPHATASE-RXN | H2O: H2O + 3-phospho-D-glycerate: C3H4O7P <-> D-glycerate: C3H5O4 + phosphate: HO4P | CCO-CYTOSOL | - | - | -
TARTRATE-DECARBOXYLASE-RXN: (R,R)-Tartrate carboxy-lyase | H+: H + L-tartrate: C4H4O6 <-> D-glycerate: C3H5O4 + CO2: CO2 | CCO-CYTOSOL | - | - | -
OXOGLUTARATE-DEHYDROGENASE-NADP+-RXN: 2-Oxoglutarate:NADP+ 2-oxidoreductase (CoA-succinylating) | NADP+: C21H25N7O17P3 + coenzyme A: C21H32N7O16P3S + 2-oxoglutarate: C5H4O5 <-> NADPH: C21H26N7O17P3 + CO2: CO2 + succinyl-CoA: C25H35N7O19P3S | CCO-CYTOSOL | - | - | -
_1.2.1.18-RXN: 1.2.1.18-RXN | malonate semialdehyde: C3H3O3 + coenzyme A: C21H32N7O16P3S + NADP+: C21H25N7O17P3 <-> acetyl-CoA: C23H34N7O17P3S + CO2: CO2 + NADPH: C21H26N7O17P3 | CCO-CYTOSOL | - | - | -
RXN-8114 | trans-homoaconitate: C7H5O6 + acetyl-CoA: C23H34N7O17P3S + H2O: H2O -> H+: H + pentane-1,3,4,5-tetracarboxylate: C9H8O8 + coenzyme A: C21H32N7O16P3S | CCO-CYTOSOL | - | - | -
RXN-8356 | 7-O-beta-D-glucosyl-7-hydroxyflavone: C21H20O8 + malonyl-CoA: C24H33N7O19P3S <-> 7-hydroxyflavone 7-O-(6-malonyl-beta-D-glucoside): C24H21O11 + coenzyme A: C21H32N7O16P3S | CCO-CYTOSOL | - | - | -
_1.2.1.25-RXN: 1.2.1.25-RXN | 2-oxoisovalerate: C5H7O3 + coenzyme A: C21H32N7O16P3S + NAD+: C21H26N7O14P2 -> isobutyryl-CoA: C25H38N7O17P3S + CO2: CO2 + NADH: C21H27N7O14P2 | CCO-CYTOSOL | - | - | -
_1.2.1.2-RXN: 1.2.1.2-RXN | formate: CHO2 + NAD+: C21H26N7O14P2 <-> CO2: CO2 + NADH: C21H27N7O14P2 | CCO-CYTOSOL | - | - | -
_1.2.1.58-RXN: 1.2.1.58-RXN | phenylglyoxylate: C8H5O3 + coenzyme A: C21H32N7O16P3S + NAD+: C21H26N7O14P2 <-> benzoyl-CoA: C28H36N7O17P3S + CO2: CO2 + NADH: C21H27N7O14P2 | CCO-CYTOSOL | - | - | -
_1.14.13.58-RXN: 1.14.13.58-RXN | H+: H + benzoyl-CoA: C28H36N7O17P3S + oxygen: O2 + NADPH: C21H26N7O17P3 -> H2O: H2O + NADP+: C21H25N7O17P3 + 3-hydroxybenzoyl-CoA: C28H36N7O18P3S | CCO-CYTOSOL | - | - | -
_2.3.1.151-RXN: 2.3.1.151-RXN | 3 H+: H + 3-hydroxybenzoyl-CoA: C28H36N7O18P3S + 3 malonyl-CoA: C24H33N7O19P3S -> 3 CO2: CO2 + 2,3+,4,6-tetrahydroxybenzophenone: C13H10O5 + 4 coenzyme A: C21H32N7O16P3S | CCO-CYTOSOL | - | - | -
_1.2.2.3-RXN: 1.2.2.3-RXN | an oxidized cytochrome c-553: + formate: CHO2 <-> a reduced cytochrome c-553: + CO2: CO2 | CCO-CYTOSOL | - | - | -
_1.2.2.4-RXN: 1.2.2.4-RXN | carbon monoxide: CO + H2O: H2O + 2 an oxidized cytochrome b561: <-> CO2: CO2 + 2 H+: H + 2 a reduced cytochrome b561: | CCO-CYTOSOL | - | - | -
FORMATE-DEHYDROGENASE-CYTOCHROME-RXN: formate dehydrogenase | a ferricytochrome b1: + formate: CHO2 <-> a ferrocytochrome b1: + CO2: CO2 | CCO-CYTOSOL | - | - | -
_1.2.3.3-RXN: 1.2.3.3-RXN | H+: H + pyruvate: C3H3O3 + phosphate: HO4P + oxygen: O2 <-> acetylphosphate: C2H3O5P + CO2: CO2 + hydrogen peroxide: H2O2 | CCO-CYTOSOL | - | - | -
_1.21.4.3-RXN: 1.21.4.3-RXN | acetylphosphate: C2H3O5P + methylamine: CH6N + H2O: H2O + an oxidized thioredoxin: <-> sarcosine: C3H7NO2 + phosphate: HO4P + a reduced thioredoxin: | CCO-CYTOSOL | - | - | -
GSDEADENYLATION-RXN | adenylyl-glutamine synthase: + phosphate: HO4P -> a glutamine synthase: + ADP: C10H12N5O10P2 | CCO-CYTOSOL | - | - | -
_2.7.1.109-RXN_REVERSE: 2.7.1.109-RXN_REVERSE | ADP: C10H12N5O10P2 + a 3-hydroxy-3-methylglutaryl-CoA reductase-phosphate: -> a 3-hydroxy-3-methylglutaryl-CoA reductase: + ATP: C10H12N5O13P3 | CCO-CYTOSOL | - | - | -
_1-PHOSPHATIDYLINOSITOL-3-KINASE-RXN: 1-PHOSPHATIDYLINOSITOL-3-KINASE-RXN | an L-1-phosphatidyl-inositol: + ATP: C10H12N5O13P3 -> a 1-phosphatidyl-1D-myo-inositol 3-phosphate: + ADP: C10H12N5O10P2 + H+: H | CCO-CYTOSOL | - | - | -
_3.6.4.4-RXN_REVERSE: 3.6.4.4-RXN_REVERSE | phosphate: HO4P + ADP: C10H12N5O10P2 + H+: H -> H2O: H2O + ATP: C10H12N5O13P3 | CCO-CYTOSOL | - | - | -
_1-PHOSPHATIDYLINOSITOL-KINASE-RXN: 1-PHOSPHATIDYLINOSITOL-KINASE-RXN | an L-1-phosphatidyl-inositol: + ATP: C10H12N5O13P3 -> a 1-phosphatidyl-1D-myo-inositol 4-phosphate: + ADP: C10H12N5O10P2 + H+: H | CCO-CYTOSOL | - | - | -
RXN-12004_REVERSE | a [protein]-N6-(O3)-phospho-D-psicosyl-L-lysine: + ADP: C10H12N5O10P2 -> a [protein]-N6-D-psicosyl-L-lysine: + ATP: C10H12N5O13P3 | CCO-CYTOSOL | - | - | -
_1PFRUCTPHOSN-RXN: 1PFRUCTPHOSN-RXN | ATP: C10H12N5O13P3 + fructose-1-phosphate: C6H11O9P -> H+: H + ADP: C10H12N5O10P2 + fructose-1,6-bisphosphate: C6H10O12P2 | CCO-CYTOSOL | - | - | -
RXN-11222_REVERSE | homocarnosine: C10H16N4O3 + phosphate: HO4P + ADP: C10H12N5O10P2 + H+: H -> L-histidine: C6H9N3O2 + 4-aminobutyrate: C4H9NO2 + ATP: C10H12N5O13P3 | CCO-CYTOSOL | - | - | -
RXN0-382: 1-Deoxy-D-xylulose kinase | 1-deoxy-D-xylulose: C5H10O4 + ATP: C10H12N5O13P3 -> H+: H + 1-deoxy-D-xylulose 5-phosphate: C5H9O7P + ADP: C10H12N5O10P2 | CCO-CYTOSOL | - | - | -
_2.7.11.15-RXN_REVERSE: 2.7.11.15-RXN_REVERSE | ADP: C10H12N5O10P2 + a phosphorylated beta-adrenergic receptor: -> a beta-adrenergic receptor: + ATP: C10H12N5O13P3 | CCO-CYTOSOL | - | - | -
_2.7.1.127-RXN: 2.7.1.127-RXN | D-myo-inositol (1,4,5)-trisphosphate: C6H9O15P3 + ATP: C10H12N5O13P3 -> H+: H + D-myo-inositol (1,3,4,5)-tetrakisphosphate: C6H8O18P4 + ADP: C10H12N5O10P2 | CCO-CYTOSOL | - | - | -
RXN-12002_REVERSE | ADP: C10H12N5O10P2 + UDP: C9H11N2O12P2 -> uridine-5+-phosphate: C9H11N2O9P + ATP: C10H12N5O13P3 | CCO-CYTOSOL | - | - | -
_2.7.1.133-RXN: 2.7.1.133-RXN | D-myo-inositol (1,3,4)-trisphosphate: C6H9O15P3 + ATP: C10H12N5O13P3 -> H+: H + D-myo-inositol (1,3,4,6)-tetrakisphosphate: C6H8O18P4 + ADP: C10H12N5O10P2 | CCO-CYTOSOL | - | - | -
RXN-10038_REVERSE | ADP: C10H12N5O10P2 + O-phospho-L-seryl-tRNASec: -> L-seryl-tRNAsec: + ATP: C10H12N5O13P3 | CCO-CYTOSOL | - | - | -
_2.7.1.134-RXN: 2.7.1.134-RXN | D-myo-inositol (3,4,5,6)-tetrakisphosphate: C6H8O18P4 + ATP: C10H12N5O13P3 -> H+: H + D-myo-inositol (1,3,4,5,6)-pentakisphosphate: C6H7O21P5 + ADP: C10H12N5O10P2 | CCO-CYTOSOL | - | - | -
PROPANOATECOA-LIGASE-RXN_REVERSE | phosphate: HO4P + ADP: C10H12N5O10P2 + propanoyl-CoA: C24H36N7O17P3S -> coenzyme A: C21H32N7O16P3S + propionate: C3H5O2 + ATP: C10H12N5O13P3 | CCO-CYTOSOL | - | - | -
_2.7.1.139-RXN: 2.7.1.139-RXN | D-myo-inositol (1,3,4)-trisphosphate: C6H9O15P3 + ATP: C10H12N5O13P3 -> H+: H + D-myo-inositol (1,3,4,5)-tetrakisphosphate: C6H8O18P4 + ADP: C10H12N5O10P2 | CCO-CYTOSOL | - | - | -
_3.6.4.6-RXN_REVERSE: 3.6.4.6-RXN_REVERSE | phosphate: HO4P + ADP: C10H12N5O10P2 + H+: H -> H2O: H2O + ATP: C10H12N5O13P3 | CCO-CYTOSOL | - | - | -
_2.7.1.140-RXN: 2.7.1.140-RXN | D-myo-inositol (1,3,4,6)-tetrakisphosphate: C6H8O18P4 + ATP: C10H12N5O13P3 -> H+: H + D-myo-inositol (1,3,4,5,6)-pentakisphosphate: C6H7O21P5 + ADP: C10H12N5O10P2 | CCO-CYTOSOL | - | - | -
FGAMSYN-RXN_REVERSE | phosphate: HO4P + ADP: C10H12N5O10P2 + H+: H + 5-phosphoribosyl-N-formylglycineamidine: C8H15N3O8P + L-glutamate: C5H8NO4 -> H2O: H2O + 5+-phosphoribosyl-N-formylglycineamide: C8H13N2O9P + L-glutamine: C5H10N2O3 + ATP: C10H12N5O13P3 | CCO-CYTOSOL | - | - | -
_2.7.1.148-RXN: 2.7.1.148-RXN | 4-(cytidine 5+-diphospho)-2-C-methyl-D-erythritol: C14H23N3O14P2 + ATP: C10H12N5O13P3 -> H+: H + 2-phospho-4-(cytidine 5+-diphospho)-2-C-methyl-D-erythritol: C14H22N3O17P3 + ADP: C10H12N5O10P2 | CCO-CYTOSOL | - | - | -
GUANIDOACETATE-KINASE-RXN_REVERSE | ADP: C10H12N5O10P2 + H+: H + guanidinoacetate-phosphate: C3H6N3O5P -> guanidinoacetate: C3H7N3O2 + ATP: C10H12N5O13P3 | CCO-CYTOSOL | - | - | -
_2.7.1.149-RXN: 2.7.1.149-RXN | a 1-phosphatidyl-1D-myo-inositol 5-phosphate: + ATP: C10H12N5O13P3 -> a 1-phosphatidyl-1D-myo-inositol 4,5-bisphosphate: + ADP: C10H12N5O10P2 + H+: H | CCO-CYTOSOL | - | - | -
R345-RXN_REVERSE | 4 phosphate: HO4P + adenosyl-cobyrate: C55H76N15O11Co + 4 ADP: C10H12N5O10P2 + 4 H+: H + 4 L-glutamate: C5H8NO4 -> adenosyl-cobyrinate a,c-diamide: C55H68N11O15Co + 4 H2O: H2O + 4 L-glutamine: C5H10N2O3 + 4 ATP: C10H12N5O13P3 | CCO-CYTOSOL | - | - | -
_2.7.1.150-RXN: 2.7.1.150-RXN | a 1-phosphatidyl-1D-myo-inositol 3-phosphate: + ATP: C10H12N5O13P3 -> 1-phosphatidyl-1D-myo-inositol 3,5-bisphosphate: + ADP: C10H12N5O10P2 + H+: H | CCO-CYTOSOL | - | - | -
_2.7.11.13-RXN_REVERSE: 2.7.11.13-RXN_REVERSE | a phosphoprotein: + ADP: C10H12N5O10P2 -> a protein: + ATP: C10H12N5O13P3 | CCO-CYTOSOL | - | - | -
_2.7.1.151-RXN: 2.7.1.151-RXN | D-myo-inositol (1,4,5)-trisphosphate: C6H9O15P3 + ATP: C10H12N5O13P3 -> H+: H + D-myo-inositol (1,4,5,6)-tetrakisphosphate: C6H8O18P4 + ADP: C10H12N5O10P2 | CCO-CYTOSOL | - | - | -
D-RIBULOKIN-RXN_REVERSE | ADP: C10H12N5O10P2 + H+: H + D-ribulose-5-phosphate: C5H9O8P -> D-ribulose: C5H10O5 + ATP: C10H12N5O13P3 | CCO-CYTOSOL | - | - | -
_2.7.1.153-RXN: 2.7.1.153-RXN | a 1-phosphatidyl-1D-myo-inositol 4,5-bisphosphate: + ATP: C10H12N5O13P3 + H+: H -> 1-phosphatidyl-1D-myo-inositol 3,4,5-trisphosphate: + ADP: C10H12N5O10P2 + 2 H+: H | CCO-CYTOSOL | - | - | -
_2.7.4.10-RXN_REVERSE: 2.7.4.10-RXN_REVERSE | ADP: C10H12N5O10P2 + a nucleoside diphosphate: -> a nucleoside triphosphate: + AMP: C10H12N5O7P | CCO-CYTOSOL | - | - | -
_6-CARBOXYHEXANOATE--COA-LIGASE-RXN_REVERSE: 6-CARBOXYHEXANOATE--COA-LIGASE-RXN_REVERSE | diphosphate: HO7P2 + AMP: C10H12N5O7P + pimeloyl-CoA: C28H41N7O19P3S -> coenzyme A: C21H32N7O16P3S + pimelate: C7H10O4 + ATP: C10H12N5O13P3 | CCO-CYTOSOL | - | - | -
_2.7.1.154-RXN: 2.7.1.154-RXN | a 1-phosphatidyl-1D-myo-inositol 4-phosphate: + ATP: C10H12N5O13P3 -> a 1-phosphatidyl-1D-myo-inositol 3,4-bisphosphate: + ADP: C10H12N5O10P2 + H+: H | CCO-CYTOSOL | - | - | -
ADPREDUCT-RXN_REVERSE | ADP: C10H12N5O10P2 + a reduced thioredoxin: -> H2O: H2O + an oxidized thioredoxin: + dADP: C10H12N5O9P2 | CCO-CYTOSOL | - | - | -
DEOXYADENYLATE-KINASE-RXN_REVERSE | ADP: C10H12N5O10P2 + dADP: C10H12N5O9P2 -> dAMP: C10H12N5O6P + ATP: C10H12N5O13P3 | CCO-CYTOSOL | - | - | -
_2.7.1.68-RXN: 2.7.1.68-RXN | a 1-phosphatidyl-1D-myo-inositol 4-phosphate: + ATP: C10H12N5O13P3 + H+: H -> a 1-phosphatidyl-1D-myo-inositol 4,5-bisphosphate: + ADP: C10H12N5O10P2 + 2 H+: H | CCO-CYTOSOL | - | - | -
SEDOHEPTULOKINASE-RXN_REVERSE | ADP: C10H12N5O10P2 + D-sedoheptulose-7-phosphate: C7H13O10P + H+: H -> ATP: C10H12N5O13P3 + D-sedoheptulose: C7H14O7 | CCO-CYTOSOL | - | - | -
_2.7.10.1-RXN: 2.7.10.1-RXN | ATP: C10H12N5O13P3 + a [protein]-L-tyrosine: -> ADP: C10H12N5O10P2 + a protein-L-tyrosine phosphate: + H+: H | CCO-CYTOSOL | - | - | -
TAUROCYAMINE-KINASE-RXN_REVERSE | ADP: C10H12N5O10P2 + 2 H+: H + N(omega)-phosphotaurocyamine: C3H7N3O6PS -> taurocyamine: C3H9N3O3S + ATP: C10H12N5O13P3 | CCO-CYTOSOL | - | - | -
PROTEIN-KINASE-RXN: 2.7.11.13-RXN | a protein: + ATP: C10H12N5O13P3 -> a phosphoprotein: + ADP: C10H12N5O10P2 | CCO-CYTOSOL | - | - | -
DEOXYADENOSINE-KINASE-RXN_REVERSE | ADP: C10H12N5O10P2 + H+: H + dAMP: C10H12N5O6P -> deoxyadenosine: C10H13N5O3 + ATP: C10H12N5O13P3 | CCO-CYTOSOL | - | - | -
_2.7.1.152-RXN: 2.7.1.152-RXN | H+: H + 1D-myo-inositol 1,2,3,4,5,6-hexakisphosphate: C6H6O24P6 + ATP: C10H12N5O13P3 -> 5-diphospho-1D-myo-inositol (1,2,3,4,6)pentakisphosphate: C6H7O27P7 + ADP: C10H12N5O10P2 | CCO-CYTOSOL | - | - | -
_2.7.11.22-RXN_REVERSE: 2.7.11.22-RXN_REVERSE | a phosphoprotein: + ADP: C10H12N5O10P2 -> a protein: + ATP: C10H12N5O13P3 | CCO-CYTOSOL | - | - | -
_2.7.4.24-RXN: 2.7.4.24-RXN | 5-diphospho-1D-myo-inositol (1,2,3,4,6)pentakisphosphate: C6H7O27P7 + ATP: C10H12N5O13P3 -> 1,5-bisdiphosphoinositol-1D-myo-inositol (2,3,4,6)tetrakisphosphate: C6H7O30P8 + ADP: C10H12N5O10P2 | CCO-CYTOSOL | - | - | -
PYRAMKIN-RXN_REVERSE | pyridoxamine 5+-phosphate: C8H12N2O5P + ADP: C10H12N5O10P2 + H+: H -> pyridoxamine: C8H13N2O2 + ATP: C10H12N5O13P3 | CCO-CYTOSOL | - | - | -
PHENYLALANINE-ADENYLYLTRANSFERASE-RXN: ATP:L-phenylalanine adenylyltransferase | L-phenylalanine: C9H11NO2 + ATP: C10H12N5O13P3 <-> H+: H + N-adenylyl-L-phenylalanine: C19H21N6O8P + diphosphate: HO7P2 | CCO-CYTOSOL | - | - | -
PHENYLALANINE-ADENYLYLTRANSFERASE-RXN_REVERSE | diphosphate: HO7P2 + N-adenylyl-L-phenylalanine: C19H21N6O8P + H+: H -> L-phenylalanine: C9H11NO2 + ATP: C10H12N5O13P3 | CCO-CYTOSOL | - | - | -
GSADENYLATION-RXN: ATP:[L-glutamate:ammonia ligase (ADP-forming)] adenylyltransferase | a glutamine synthase: + ATP: C10H12N5O13P3 -> adenylyl-glutamine synthase: + diphosphate: HO7P2 | CCO-CYTOSOL | - | - | -
_2.4.2.20-RXN: 2.4.2.20-RXN | diphosphate: HO7P2 + a 2,4-dioxotetrahydropyrimidine D-ribonucleotide: C9H13N2O9P <-> 5,6-dihydrouracil: C4H6N2O2 + 5-phospho-alpha-D-ribose 1-diphosphate: C5H8O14P3 | CCO-CYTOSOL | - | - | -
_1.3.1.2-RXN: 1.3.1.2-RXN | 5,6-dihydrouracil: C4H6N2O2 + NADP+: C21H25N7O17P3 <-> uracil: C4H4N2O2 + NADPH: C21H26N7O17P3 + H+: H | CCO-CYTOSOL | - | - | -
RXN-7698 | a long-chain 3-oxoacyl-CoA: + NADPH: C21H26N7O17P3 + H+: H -> a long-chain (3R)-3-hydroxyacyl-CoA: + NADP+: C21H25N7O17P3 | CCO-CYTOSOL | - | - | -
RXN-11750 | a long-chain (3R)-3-hydroxyacyl-CoA: -> a long-chain trans-2,3-dehydroacyl-CoA: + H2O: H2O | CCO-CYTOSOL | - | - | -
RXN-7711 | a long-chain trans-2,3-dehydroacyl-CoA: + NADPH: C21H26N7O17P3 + H+: H -> a long-chain 2,3,4-saturated fatty acyl CoA: + NADP+: C21H25N7O17P3 | CCO-CYTOSOL | - | - | -
PTEROCARPIN-SYNTHASE-RXN: Medicarpin:NADP+ 2'-oxidoreductase | (-)-medicarpin: C16H14O4 + NADP+: C21H25N7O17P3 + H2O: H2O <-> H+: H + NADPH: C21H26N7O17P3 + vestitone: C16H14O5 | CCO-CYTOSOL | - | - | -
RIBOSE-1-DEHYDROGENASE-NADP+-RXN: D-Ribose:NADP+ 1-oxidoreductase | D-ribose: C5H10O5 + H2O: H2O + NADP+: C21H25N7O17P3 <-> NADPH: C21H26N7O17P3 + D-Ribonate: C5H9O6 + 2 H+: H | CCO-CYTOSOL | - | - | -
RIBOSE-1-DEHYDROGENASE-NADP+-RXN_REVERSE | 2 H+: H + D-Ribonate: C5H9O6 + NADPH: C21H26N7O17P3 -> H2O: H2O + NADP+: C21H25N7O17P3 + D-ribose: C5H10O5 | CCO-CYTOSOL | - | - | -
_8-OXOCOFORMYCIN-REDUCTASE-RXN: 8-OXOCOFORMYCIN-REDUCTASE-RXN | NADP+: C21H25N7O17P3 + coformycin: C11H17N4O5 <-> 2 H+: H + NADPH: C21H26N7O17P3 + 8-oxocoformycin: C11H14N4O5 | CCO-CYTOSOL | - | - | -
ACETOINDEHYDROG-A-RXN: (R)-Acetoin:NAD+ oxidoreductase | acetoin: C4H8O2 + NADP+: C21H25N7O17P3 <-> diacetyl: C4H6O2 + NADPH: C21H26N7O17P3 + H+: H | CCO-CYTOSOL | - | - | -
ACETOINDEHYDROG-A-RXN_REVERSE | diacetyl: C4H6O2 + H+: H + NADPH: C21H26N7O17P3 -> NADP+: C21H25N7O17P3 + acetoin: C4H8O2 | CCO-CYTOSOL | - | - | -
ACYLGLYCERONE-PHOSPHATE-REDUCTASE-RXN: 1-Palmitoylglycerol-3-phosphate:NADP+ oxidoreductase | NADP+: C21H25N7O17P3 + 1-palmitoylglycerol 3-phosphate: C19H37O7P <-> H+: H + NADPH: C21H26N7O17P3 + palmitoylglycerone phosphate: C19H35O7P | CCO-CYTOSOL | - | - | -
ARYL-ALCOHOL-DEHYDROGENASE-NADP+-RXN: NADPH-linked benzaldehyde reductase | a phenol: + NADP+: C21H25N7O17P3 <-> an aryl aldehyde: + NADPH: C21H26N7O17P3 + H+: H | CCO-CYTOSOL | - | - | -
ARYL-ALCOHOL-DEHYDROGENASE-RXN: aryl-alcohol dehydrogenase | a phenol: + NAD+: C21H26N7O14P2 <-> an aryl aldehyde: + NADH: C21H27N7O14P2 + H+: H | CCO-CYTOSOL | - | - | -
ARYL-ALCOHOL-OXIDASE-RXN: arom. alcohol oxidase | oxygen: O2 + an aromatic primary alcohol: <-> hydrogen peroxide: H2O2 + an aryl aldehyde: | CCO-CYTOSOL | - | - | -
ARYL-ALDEHYDE-DEHYDROGENASE-RXN: aryl-aldehyde dehydrogenase | an aryl aldehyde: + H2O: H2O + NAD+: C21H26N7O14P2 <-> an aromatic carboxylate: + NADH: C21H27N7O14P2 + H+: H | CCO-CYTOSOL | - | - | -
ARYL-ALDEHYDE-OXIDASE-RXN: aryl-aldehyde oxidase | an aryl aldehyde: + oxygen: O2 + H2O: H2O <-> an aromatic carboxylate: + hydrogen peroxide: H2O2 | CCO-CYTOSOL | - | - | -
ARYL-ALDEHYDE-DEHYDROGENASE-RXN_REVERSE | H+: H + an aromatic carboxylate: + NADH: C21H27N7O14P2 -> H2O: H2O + an aryl aldehyde: + NAD+: C21H26N7O14P2 | CCO-CYTOSOL | - | - | -
RXN-11732: (S)-HbHNL | an aromatic (S)-hydroxynitrile: <-> hydrogen cyanide: CHN + an aryl aldehyde: | CCO-CYTOSOL | - | - | -
ARALKYLAMINE-DEHYDROGENASE-RXN_REVERSE | 2 a reduced azurin: + an aryl aldehyde: + ammonia: H3N -> 2 an oxidized azurin: + H2O: H2O + an aralkylamine: | CCO-CYTOSOL | - | - | -
_1.20.98.1-RXN: 1.20.98.1-RXN | arsenite: H2O3As + H2O: H2O + 2 an oxidized azurin: <-> arsenate: HO4As + 2 a reduced azurin: + 2 H+: H | CCO-CYTOSOL | - | - | -
_1.20.99.1-RXN: 1.20.99.1-RXN | arsenite: H2O3As + an oxidized electron acceptor: + H2O: H2O <-> arsenate: HO4As + a reduced electron acceptor: + H+: H | CCO-CYTOSOL | - | - | -
_1.20.98.1-RXN_REVERSE: 1.20.98.1-RXN_REVERSE | 2 H+: H + 2 a reduced azurin: + arsenate: HO4As -> 2 an oxidized azurin: + arsenite: H2O3As + H2O: H2O | CCO-CYTOSOL | - | - | -
_2.1.1.137-RXN: 2.1.1.137-RXN | arsenite: H2O3As + S-adenosyl-L-methionine: C15H23N6O5S -> H+: H + methylarsonate: CH4O3As + S-adenosyl-L-homocysteine: C14H20N6O5S | CCO-CYTOSOL | - | - | -
RXN-7753 | eriodictyol: C15H11O6 + S-adenosyl-L-methionine: C15H23N6O5S <-> H+: H + homoeriodictyol: C16H13O6 + S-adenosyl-L-homocysteine: C14H20N6O5S | CCO-CYTOSOL | - | - | -
RXN-12377: S-adenosyl-L-methionine:tRNA (guanine26-N2)-dimethyltransferase | a guanine26 in tRNA: + 2 S-adenosyl-L-methionine: C15H23N6O5S <-> an N2dimethylguanine26 in tRNA: + 2 S-adenosyl-L-homocysteine: C14H20N6O5S | CCO-CYTOSOL | - | - | -
_2.1.1.135-RXN: 2.1.1.135-RXN | 2 a [methionine synthase]-methylcob(I)alamin: + 2 S-adenosyl-L-homocysteine: C14H20N6O5S + NADP+: C21H25N7O17P3 <-> 2 a [methionine synthase]-cob(II)alamin: + 2 S-adenosyl-L-methionine: C15H23N6O5S + NADPH: C21H26N7O17P3 + H+: H | CCO-CYTOSOL | - | - | -
_2.1.1.135-RXN_REVERSE: 2.1.1.135-RXN_REVERSE | H+: H + 2 S-adenosyl-L-methionine: C15H23N6O5S + 2 a [methionine synthase]-cob(II)alamin: + NADPH: C21H26N7O17P3 -> 2 a [methionine synthase]-methylcob(I)alamin: + 2 S-adenosyl-L-homocysteine: C14H20N6O5S + NADP+: C21H25N7O17P3 | CCO-CYTOSOL | - | - | -
RXN-6241: S-adenosyl-L-methionine:hydroxyisoflavone 7-O-methyltransferase | S-adenosyl-L-methionine: C15H23N6O5S + a 7-hydroxyisoflavone: C15H10O3 <-> S-adenosyl-L-homocysteine: C14H20N6O5S + a 7-methoxyisoflavone: | CCO-CYTOSOL | - | - | -
PHENOL-O-METHYLTRANSFERASE-RXN: S-Adenosyl-L-methionine:phenol O-methyltransferase | phenol: C6H6O + S-adenosyl-L-methionine: C15H23N6O5S <-> H+: H + S-adenosyl-L-homocysteine: C14H20N6O5S + anisole: C7H8O | CCO-CYTOSOL | - | - | -
RXN-7848: S-Adenosyl-L-methionine:11-O-demethyl-17-O-deacetylvindoline | S-adenosyl-L-methionine: C15H23N6O5S + 11-O-demethyl-17-O-deacetylvindoline: C22H29N2O5 <-> H+: H + S-adenosyl-L-homocysteine: C14H20N6O5S + 17-O-deacetylvindoline: C23H31N2O5 | CCO-CYTOSOL | - | - | -
POLYSACCHARIDE-O-METHYLTRANSFERASE-RXN: S-Adenosyl-L-methionine:1,4-alpha-D-glucan 6-O-methyltransferase | 1,4-alpha-D-glucooligosaccharide: + S-adenosyl-L-methionine: C15H23N6O5S <-> H+: H + S-adenosyl-L-homocysteine: C14H20N6O5S + oligosaccharide containing 6-methyl-D-glucose units: | CCO-CYTOSOL | - | - | -
PYRIDINE-N-METHYLTRANSFERASE-RXN: S-Adenosyl-L-methionine:pyridine N-methyltransferase | pyridine: C5H5N + S-adenosyl-L-methionine: C15H23N6O5S <-> S-adenosyl-L-homocysteine: C14H20N6O5S + N-Methylpyridinium: C6H8N | CCO-CYTOSOL | - | - | -
RXN-8448 | S-adenosyl-L-methionine: C15H23N6O5S + a 5-hydroxyfurocoumarin: <-> S-adenosyl-L-homocysteine: C14H20N6O5S + a 5- methoxyfurocoumarin: | CCO-CYTOSOL | - | - | -
AMINE-N-METHYLTRANSFERASE-RXN | an amine: + S-adenosyl-L-methionine: C15H23N6O5S <-> S-adenosyl-L-homocysteine: C14H20N6O5S + a methylated amine: | CCO-CYTOSOL | - | - | -
RXN-10881: 2-demethylmenaquinone methyltransferase | a demethylmenaquinone: + S-adenosyl-L-methionine: C15H23N6O5S <-> a menaquinone: + S-adenosyl-L-homocysteine: C14H20N6O5S | CCO-CYTOSOL | - | - | -
RXN-11046: 2-demethylmenaquinone methyltransferase | a demethylmenaquinone: + S-adenosyl-L-methionine: C15H23N6O5S <-> a menaquinone: + S-adenosyl-L-homocysteine: C14H20N6O5S + H+: H | CCO-CYTOSOL | - | - | -
CATECHOL-O-METHYLTRANSFERASE-RXN: COMT I | a catechol: + S-adenosyl-L-methionine: C15H23N6O5S <-> a guaiacol: + S-adenosyl-L-homocysteine: C14H20N6O5S + H+: H | CCO-CYTOSOL | - | - | -
RXN-11585: FOMT | 3 S-adenosyl-L-methionine: C15H23N6O5S + tricetin: C15H9O7 <-> 3 H+: H + 3 S-adenosyl-L-homocysteine: C14H20N6O5S + 3+,4+,5+-O-trimethyltricetin: C18H15O7 | CCO-CYTOSOL | - | - | -
RXN-11590 | tricetin: C15H9O7 + 2 S-adenosyl-L-methionine: C15H23N6O5S <-> 2 H+: H + 3+,5+-O-dimethyltricetin: C17H13O7 + 2 S-adenosyl-L-homocysteine: C14H20N6O5S | CCO-CYTOSOL | - | - | -
RXN-11606 | S-adenosyl-L-methionine: C15H23N6O5S + 3+-O-methyltricetin: C16H11O7 <-> H+: H + S-adenosyl-L-homocysteine: C14H20N6O5S + 3+,5+-O-dimethyltricetin: C17H13O7 | CCO-CYTOSOL | - | - | -
RXN-11754: 2-methoxy-6-polyprenyl-1,4-benzoquinol methylase | a 2-methoxy-6-all-trans-polyprenyl-1,4-benzoquinol: + S-adenosyl-L-methionine: C15H23N6O5S + H+: H <-> a 6-methoxy-3-methyl-2-all-trans-polyprenyl-1,4-benzoquinol: + S-adenosyl-L-homocysteine: C14H20N6O5S | CCO-CYTOSOL | - | - | -
RXN-11758: 2-octaprenyl-3-methyl-5-hydroxy-6-methoxy-1,4-benzoquinone methyltransferase | a demethylated ubiquinol: + S-adenosyl-L-methionine: C15H23N6O5S <-> a ubiquinol: + S-adenosyl-L-homocysteine: C14H20N6O5S + H+: H | CCO-CYTOSOL | - | - | -
_2.1.1.113-RXN: 2.1.1.113-RXN | a DNA cytosine: + S-adenosyl-L-methionine: C15H23N6O5S <-> S-adenosyl-L-homocysteine: C14H20N6O5S + a DNA-N4-methylcytosine: | CCO-CYTOSOL | - | - | -
_2.1.1.127-RXN: 2.1.1.127-RXN | a [ribulose-1,5-bisphosphate-carboxylase]-lysine: + S-adenosyl-L-methionine: C15H23N6O5S <-> a [ribulose-1,5-bisphosphate-carboxylase]-N6-methyl-L-lysine: + S-adenosyl-L-homocysteine: C14H20N6O5S | CCO-CYTOSOL | - | - | -
_2.1.1.34-RXN: 2.1.1.34-RXN | a guanosine18 in tRNA: + S-adenosyl-L-methionine: C15H23N6O5S <-> a 2+-O-methylguanosine18: + S-adenosyl-L-homocysteine: C14H20N6O5S | CCO-CYTOSOL | - | - | -
_2.1.1.57-RXN: 2.1.1.57-RXN | a 5+-(N7-methylguanosine 5+-triphospho)-mRNA: + S-adenosyl-L-methionine: C15H23N6O5S <-> S-adenosyl-L-homocysteine: C14H20N6O5S + capped mRNA with cap I structure: | CCO-CYTOSOL | - | - | -
_2.1.1.61-RXN: 2.1.1.61-RXN | a tRNA: + S-adenosyl-L-methionine: C15H23N6O5S <-> S-adenosyl-L-homocysteine: C14H20N6O5S + tRNA containing 5-methylaminomethyl-2-thiouridylate: | CCO-CYTOSOL | - | - | -
_2.1.1.66-RXN: 2.1.1.66-RXN | an rRNA: + S-adenosyl-L-methionine: C15H23N6O5S <-> S-adenosyl-L-homocysteine: C14H20N6O5S + 2+-O-methyladenosine-containing rRNA: | CCO-CYTOSOL | - | - | -
_2.1.1.72-RXN: 2.1.1.72-RXN | a DNA adenine: + S-adenosyl-L-methionine: C15H23N6O5S <-> S-adenosyl-L-homocysteine: C14H20N6O5S + a DNA 6-methylaminopurine: + H+: H | CCO-CYTOSOL | - | - | -
DNA-CYTOSINE-5--METHYLTRANSFERASE-RXN: DNA (cytosine-5-)-methyltransferase | a DNA cytosine: + S-adenosyl-L-methionine: C15H23N6O5S <-> a DNA 5-methylcytosine: + S-adenosyl-L-homocysteine: C14H20N6O5S | CCO-CYTOSOL | - | - | -
RXN-11580: 21S rRNA (uridine2791-2'-O)-methyltransferase | S-adenosyl-L-methionine: C15H23N6O5S + uridine2791 in 21S rRNA: <-> S-adenosyl-L-homocysteine: C14H20N6O5S + 2+-O-methyluridine2791 in 21S rRNA: | CCO-CYTOSOL | - | - | -
RXN-11592: 23S rRNA (pseudouridine1915-N3)-methyltransferase | S-adenosyl-L-methionine: C15H23N6O5S + pseudouridine1915 in 23S rRNA: <-> S-adenosyl-L-homocysteine: C14H20N6O5S + N3-methylpseudouridine1915 in 23S rRNA: | CCO-CYTOSOL | - | - | -
RXN-11594: 16S rRNA (guanine1405-N7)-methyltransferase | S-adenosyl-L-methionine: C15H23N6O5S + guanine1405 in 16S rRNA: <-> 7-methylguanine1405 in 16S rRNA: + S-adenosyl-L-homocysteine: C14H20N6O5S | CCO-CYTOSOL | - | - | -
RXN-11595: 16S rRNA (adenine1408-N1)-methyltransferase | adenine1408 in 16S rRNA: + S-adenosyl-L-methionine: C15H23N6O5S <-> N1-methyladenine1408 in 16S rRNA: + S-adenosyl-L-homocysteine: C14H20N6O5S | CCO-CYTOSOL | - | - | -
RXN-11597: 23S rRNA (adenine2085-N6)-dimethyltransferase | S-adenosyl-L-methionine: C15H23N6O5S + adenine2085 in 23S rRNA: <-> S-adenosyl-L-homocysteine: C14H20N6O5S + N6-dimethyladenine2085 in 23S rRNA: | CCO-CYTOSOL | - | - | -
RXN-11599: 23S rRNA (guanine748-N1)-methyltransferase | S-adenosyl-L-methionine: C15H23N6O5S + guanine748 in 23S rRNA: <-> S-adenosyl-L-homocysteine: C14H20N6O5S + N1-methylguanine748 in 23S rRNA: | CCO-CYTOSOL | - | - | -
RXN-11634: 18S rRNA (adenine1779-N6/adenine1780-N6)-dimethyltransferase | adenine1779/adenine1780 in 18S rRNA: + 4 S-adenosyl-L-methionine: C15H23N6O5S <-> N6-dimethyladenine1779/N6-dimethyladenine1780in 18S rRNA: + 4 S-adenosyl-L-homocysteine: C14H20N6O5S | CCO-CYTOSOL | - | - | -
RXN-11855: DNMT2 (gene name) | a cytosine38 in tRNA: + S-adenosyl-L-methionine: C15H23N6O5S <-> a 5-methylcytosine38 in tRNA: + S-adenosyl-L-homocysteine: C14H20N6O5S | CCO-CYTOSOL | - | - | -
RXN-11865: S-adenosyl-L-methionine:tRNA (cytidine34/5-carboxymethylaminomethyluridine34-2'-O)-methyltransferase | a 5-carboxymethylaminomethyluridine34 in tRNALeu: + S-adenosyl-L-methionine: C15H23N6O5S <-> a 5-carboxymethylaminomethyl-2+-O-methyluridine34 in tRNALeu: + S-adenosyl-L-homocysteine: C14H20N6O5S | CCO-CYTOSOL | - | - | -
RXN-11867: S-adenosyl-L-methionine:tRNA (cytidine32/uridine32-2'-O)-methyltransferase | a uridine32 in tRNA: + S-adenosyl-L-methionine: C15H23N6O5S <-> a 2-O-methyluridine32 in tRNA: + S-adenosyl-L-homocysteine: C14H20N6O5S | CCO-CYTOSOL | - | - | -
RXN-11869: PAB1040 (gene name) | a cytidine 56 in tRNA: + S-adenosyl-L-methionine: C15H23N6O5S <-> a 2-O-methylcytidine56 in tRNA: + S-adenosyl-L-homocysteine: C14H20N6O5S | CCO-CYTOSOL | - | - | -
RXN-12227: 23S rRNA (uridine2479-2'-O)-methyltransferase | S-adenosyl-L-methionine: C15H23N6O5S + a uridine2479 in 23S rRNA: <-> S-adenosyl-L-homocysteine: C14H20N6O5S + a 2+-O-methyluridine2479 in 23S rRNA: | CCO-CYTOSOL | - | - | -
RXN-12228: 23S rRNA (guanine2535-N1)-methyltransferase | S-adenosyl-L-methionine: C15H23N6O5S + guanine2535 in 23S rRNA: <-> S-adenosyl-L-homocysteine: C14H20N6O5S + N1-methylguanine2535 in 23S rRNA: | CCO-CYTOSOL | - | - | -
RXN-12372: S-adenosyl-L-methionine:tRNA (guanine10-N2)-dimethyltransferase | an N2-methylguanine10 in tRNA: + S-adenosyl-L-methionine: C15H23N6O5S <-> N2-dimethylguanine10 in tRNA: + S-adenosyl-L-homocysteine: C14H20N6O5S | CCO-CYTOSOL | - | - | -
RXN-12373: N(2),N(2)-dimethylguanosine tRNA methyltransferase | a guanine10 in tRNA: + 2 S-adenosyl-L-methionine: C15H23N6O5S <-> N2-dimethylguanine10 in tRNA: + 2 S-adenosyl-L-homocysteine: C14H20N6O5S | CCO-CYTOSOL | - | - | -
RXN-12378: S-adenosyl-L-methionine:tRNA (guanine26-N2/guanine27-N2)-dimethyltransferase | guanine26/guanine27 in tRNA: + S-adenosyl-L-methionine: C15H23N6O5S <-> N2-methylguanine26/guanine27 in tRNA: + S-adenosyl-L-homocysteine: C14H20N6O5S | CCO-CYTOSOL | - | - | -
RXN-12379: S-adenosyl-L-methionine:tRNA (guanine26-N2/guanine27-N2)-dimethyltransferase | N2-methylguanine26/guanine27 in tRNA: + S-adenosyl-L-methionine: C15H23N6O5S <-> N2 dimethylguanine26/guanine27 in tRNA: + S-adenosyl-L-homocysteine: C14H20N6O5S | CCO-CYTOSOL | - | - | -
RXN-12380: S-adenosyl-L-methionine:tRNA (guanine26-N2/guanine27-N2)-dimethyltransferase | N2 dimethylguanine26/guanine27 in tRNA: + S-adenosyl-L-methionine: C15H23N6O5S <-> N2-dimethylguanine26/N2-methylguanine27: + S-adenosyl-L-homocysteine: C14H20N6O5S | CCO-CYTOSOL | - | - | -
RXN-12381: S-adenosyl-L-methionine:tRNA (guanine26-N2/guanine27-N2)-dimethyltransferase | N2-dimethylguanine26/N2-methylguanine27: + S-adenosyl-L-methionine: C15H23N6O5S <-> N2-dimethylguanine26/N2-dimethylguanine27: + S-adenosyl-L-homocysteine: C14H20N6O5S | CCO-CYTOSOL | - | - | -
RXN-12382: S-adenosyl-L-methionine:tRNA (guanine26-N2/guanine27-N2)-dimethyltransferase | guanine26/guanine27 in tRNA: + 4 S-adenosyl-L-methionine: C15H23N6O5S <-> N2-dimethylguanine26/N2-dimethylguanine27: + 4 S-adenosyl-L-homocysteine: C14H20N6O5S | CCO-CYTOSOL | - | - | -
RXN-12458: MJ0883 (gene name) | guanine37 in tRNA: + S-adenosyl-L-methionine: C15H23N6O5S <-> N1-methylguanine37 in tRNA: + S-adenosyl-L-homocysteine: C14H20N6O5S | CCO-CYTOSOL | - | - | -
RXN-12459: S-adenosyl-L-methionine:tRNA (guanine9-N1)-methyltransferase | guanine9 in tRNA: + 2 S-adenosyl-L-methionine: C15H23N6O5S <-> N1-methylguanine9 in tRNA: + 2 S-adenosyl-L-homocysteine: C14H20N6O5S | CCO-CYTOSOL | - | - | -
RXN-12462: 16S rRNA (cytidine1409-2'-O)-methyltransferase | S-adenosyl-L-methionine: C15H23N6O5S + cytidine1409 in 16S rRNA: <-> S-adenosyl-L-homocysteine: C14H20N6O5S + 2+-O-methylcytidine1409 in 16S rRNA: | CCO-CYTOSOL | - | - | -
_2.1.1.100-RXN: 2.1.1.100-RXN | a protein c-terminal S-farnesyl-L-cysteine: + S-adenosyl-L-methionine: C15H23N6O5S <-> a protein c-terminal s-farnesyl-l-cysteine methyl ester: + S-adenosyl-L-homocysteine: C14H20N6O5S | CCO-CYTOSOL | - | - | -
RXN-12463: 23S rRNA (cytidine1920-2'-O)-methyltransferase | cytidine1920 in 23S rRNA: + S-adenosyl-L-methionine: C15H23N6O5S <-> 2+-O-methylcytidine1920 in 23S rRNA: + S-adenosyl-L-homocysteine: C14H20N6O5S | CCO-CYTOSOL | - | - | -
RXN-12464: 23S rRNA (adenosine1067-2'-O)-methyltransferase | adenosine1067 in 23S rRNA: + S-adenosyl-L-methionine: C15H23N6O5S <-> 2-O-methyladenosine1067 in 23S rRNA: + S-adenosyl-L-homocysteine: C14H20N6O5S | CCO-CYTOSOL | - | - | -
_2.1.1.105-RXN: 2.1.1.105-RXN | N-benzoyl-4-hydroxyanthranilate: C14H10NO4 + S-adenosyl-L-methionine: C15H23N6O5S <-> H+: H + S-adenosyl-L-homocysteine: C14H20N6O5S + N-benzoyl-4-methoxyanthranilate: C15H12NO4 | CCO-CYTOSOL | - | - | -
RXN-12469: AqTrmI | adenine57/adenine58 in tRNA: + 2 S-adenosyl-L-methionine: C15H23N6O5S <-> N1-methyladenine57/N1-methyladenine58 in tRNA: + 2 S-adenosyl-L-homocysteine: C14H20N6O5S | CCO-CYTOSOL | - | - | -
RXN-12471: S-adenosyl-L-methionine:tRNA (adenine9-N1)-methyltransferase | adenine9 in tRNA: + S-adenosyl-L-methionine: C15H23N6O5S <-> N1-methyladenine9 in tRNA: + S-adenosyl-L-homocysteine: C14H20N6O5S | CCO-CYTOSOL | - | - | -
_2.1.1.115-RXN: 2.1.1.115-RXN | (R,S)-tetrahydrobenzylisoquinoline: C16H18N + S-adenosyl-L-methionine: C15H23N6O5S <-> H+: H + S-adenosyl-L-homocysteine: C14H20N6O5S + N-methyl-(R,S)-tetrahydrobenzylisoquinoline: C17H20N | CCO-CYTOSOL | - | - | -
RXN-12472: S-adenosyl-L-methionine:tRNA (adenine22-N1)-methyltransferase | adenine22 in tRNA: + S-adenosyl-L-methionine: C15H23N6O5S <-> N1-methyladenine22 in tRNA: + S-adenosyl-L-homocysteine: C14H20N6O5S | CCO-CYTOSOL | - | - | -
RXN-12480: S-adenosyl-L-methionine:tRNA1Val (adenine37-N6)-methyltransferase | S-adenosyl-L-methionine: C15H23N6O5S + adenine37 in tRNA1val: <-> S-adenosyl-L-homocysteine: C14H20N6O5S + N6-methyladenine37 in tRNA1val: | CCO-CYTOSOL | - | - | -
_2.1.1.121-RXN: 2.1.1.121-RXN | 6-O-methylnorlaudanosoline: C17H20NO4 + S-adenosyl-L-methionine: C15H23N6O5S <-> H+: H + S-adenosyl-L-homocysteine: C14H20N6O5S + nororientaline: C18H22NO4 | CCO-CYTOSOL | - | - | -
_2.1.1.122-RXN: 2.1.1.122-RXN | (S)-tetrahydroprotoberberine: C17H18N + S-adenosyl-L-methionine: C15H23N6O5S <-> H+: H + S-adenosyl-L-homocysteine: C14H20N6O5S + cis-N-methyl-(S)-7,8,13,14-tetrahydroprotoberberine: C18H20N | CCO-CYTOSOL | - | - | -
_2.1.1.123-RXN: 2.1.1.123-RXN | a [cytochrome c]-methionine: + S-adenosyl-L-methionine: C15H23N6O5S <-> S-adenosyl-L-homocysteine: C14H20N6O5S + a [cytochrome c]-S-methyl-methionine: | CCO-CYTOSOL | - | - | -
_2.1.1.124-RXN: 2.1.1.124-RXN | S-adenosyl-L-methionine: C15H23N6O5S + [cytochrome c]-L-arginine: <-> S-adenosyl-L-homocysteine: C14H20N6O5S + [cytochrome c]-Nomega-methyl-arginine: | CCO-CYTOSOL | - | - | -
_2.1.1.125-RXN: 2.1.1.125-RXN | S-adenosyl-L-methionine: C15H23N6O5S + [histone]-L-arginine: <-> S-adenosyl-L-homocysteine: C14H20N6O5S + [histone]-Nomega-methyl-arginine: | CCO-CYTOSOL | - | - | -
_2.1.1.126-RXN: 2.1.1.126-RXN | S-adenosyl-L-methionine: C15H23N6O5S + [myelin basic protein]-L-arginine: <-> S-adenosyl-L-homocysteine: C14H20N6O5S + [myelin basic protein]-Nomega-methyl-arginine: | CCO-CYTOSOL | - | - | -
RXN0-5311 | an rRNA: + S-adenosyl-L-methionine: C15H23N6O5S <-> rRNA containing 2-methyladenine: + S-adenosyl-L-homocysteine: C14H20N6O5S | CCO-CYTOSOL | - | - | -
RXN0-5437 | an rRNA: + S-adenosyl-L-methionine: C15H23N6O5S <-> rRNA containing N6,N6-dimethyladenine: + S-adenosyl-L-homocysteine: C14H20N6O5S | CCO-CYTOSOL | - | - | -
_2.1.1.130-RXN: 2.1.1.130-RXN | precorrin-2: C42H41N4O16 + S-adenosyl-L-methionine: C15H23N6O5S <-> H+: H + S-adenosyl-L-homocysteine: C14H20N6O5S + precorrin-3A: C43H43N4O16 | CCO-CYTOSOL | - | - | -
_2.1.1.131-RXN: 2.1.1.131-RXN | precorrin-3B: C43H43N4O17 + S-adenosyl-L-methionine: C15H23N6O5S <-> 2 H+: H + precorrin-4: C44H44N4O17 + S-adenosyl-L-homocysteine: C14H20N6O5S | CCO-CYTOSOL | - | - | -
_2.1.1.132-RXN: 2.1.1.132-RXN | precorrin-6B: C44H49N4O16 + 2 S-adenosyl-L-methionine: C15H23N6O5S <-> 2 H+: H + precorrin-8x: C45H53N4O14 + 2 S-adenosyl-L-homocysteine: C14H20N6O5S + CO2: CO2 | CCO-CYTOSOL | - | - | -
_2.1.1.133-RXN: 2.1.1.133-RXN | S-adenosyl-L-methionine: C15H23N6O5S + precorrin-4: C44H44N4O17 <-> H+: H + S-adenosyl-L-homocysteine: C14H20N6O5S + precorrin-5: C45H46N4O17 | CCO-CYTOSOL | - | - | -
_2.1.1.136-RXN: 2.1.1.136-RXN | 2,4,6-trichlorophenol: C6H2OCl3 + S-adenosyl-L-methionine: C15H23N6O5S <-> trichloroanisole: C7H5OCl3 + S-adenosyl-L-homocysteine: C14H20N6O5S | CCO-CYTOSOL | - | - | -
_2.1.1.142-RXN: 2.1.1.142-RXN | cycloartenol: C30H50O + S-adenosyl-L-methionine: C15H23N6O5S <-> H+: H + (24R)-24-methylcycloarta-25-en-3-beta-ol: C31H52O + S-adenosyl-L-homocysteine: C14H20N6O5S | CCO-CYTOSOL | - | - | -
_2.1.1.145-RXN: 2.1.1.145-RXN | trans-aconitate: C6H3O6 + S-adenosyl-L-methionine: C15H23N6O5S <-> (E)-2-(methoxycarbonylmethyl)butenedioate: C7H6O6 + S-adenosyl-L-homocysteine: C14H20N6O5S | CCO-CYTOSOL | - | - | -
_2.1.1.147-RXN: 2.1.1.147-RXN | S-adenosyl-L-methionine: C15H23N6O5S + palmatine: C21H22NO4 + 2 NADPH: C21H26N7O17P3 <-> S-adenosyl-L-homocysteine: C14H20N6O5S + corydaline: C22H27NO4 + 2 NADP+: C21H25N7O17P3 | CCO-CYTOSOL | - | - | -
_2.1.1.149-RXN: 2.1.1.149-RXN | myricetin: C15H9O8 + 2 S-adenosyl-L-methionine: C15H23N6O5S <-> syringetin: C17H13O8 + 2 S-adenosyl-L-homocysteine: C14H20N6O5S + 2 H+: H | CCO-CYTOSOL | - | - | -
_2.1.1.151-RXN: 2.1.1.151-RXN | S-adenosyl-L-methionine: C15H23N6O5S + cobalt-sirohydrochlorin: C42H36N4O16Co <-> H+: H + S-adenosyl-L-homocysteine: C14H20N6O5S + cobalt-factor III: C43H38N4O16Co | CCO-CYTOSOL | - | - | -
_2.1.1.155-RXN: 2.1.1.155-RXN | S-adenosyl-L-methionine: C15H23N6O5S + kaempferol: C15H9O6 <-> H+: H + S-adenosyl-L-homocysteine: C14H20N6O5S + kaempferide: C16H11O6 | CCO-CYTOSOL | - | - | -
_2.1.1.16-RXN: 2.1.1.16-RXN | a phospholipid olefinic fatty acid: + S-adenosyl-L-methionine: C15H23N6O5S <-> a phospholipid methylene fatty acid: + S-adenosyl-L-homocysteine: C14H20N6O5S + H+: H | CCO-CYTOSOL | - | - | -
_2.1.1.161-RXN: 2.1.1.161-RXN | S-adenosyl-L-methionine: C15H23N6O5S + dimethylglycine: C4H9NO2 <-> H+: H + S-adenosyl-L-homocysteine: C14H20N6O5S + glycine betaine: C5H11NO2 | CCO-CYTOSOL | - | - | -
_2.1.1.20-RXN: 2.1.1.20-RXN | glycine: C2H5NO2 + S-adenosyl-L-methionine: C15H23N6O5S <-> H+: H + S-adenosyl-L-homocysteine: C14H20N6O5S + sarcosine: C3H7NO2 | CCO-CYTOSOL | - | - | -
_2.1.1.28-RXN: 2.1.1.28-RXN | phenylethanolamine: C8H12NO + S-adenosyl-L-methionine: C15H23N6O5S <-> H+: H + S-adenosyl-L-homocysteine: C14H20N6O5S + N-methylphenylethanolamine: C9H14NO | CCO-CYTOSOL | - | - | -
TRNA-ADENINE-N6--METHYLTRANSFERASE-RXN: S-adenosyl-L-methionine:tRNA (adenine-6-N-)-methyltransferase | a tRNA: + S-adenosyl-L-methionine: C15H23N6O5S <-> S-adenosyl-L-homocysteine: C14H20N6O5S + tRNA containing N6-methyladenine: | CCO-CYTOSOL | - | - | -
TRNA-GUANINE-N7--METHYLTRANSFERASE-RXN: 7-methylguanine transfer ribonucleate methylase | guanine46 in tRNA: + S-adenosyl-L-methionine: C15H23N6O5S <-> N7-methylguanine46 in tRNA: + S-adenosyl-L-homocysteine: C14H20N6O5S | CCO-CYTOSOL | - | - | -